One subsystem of AGORA 1.03 Prevotella bivia DSM 20514, a genome-scale metabolic model of Prevotella bivia DSM 20514: 15 reactions and 15 genes.

1. aspartate kinase, irreversible
   L-aspartate(1-) + ATP => 4-Phospho-L-aspartate + ADP  (cytosol)
   Genes: g.27853.CDS.1691

2. aspartate-semialdehyde dehydrogenase, EC 1.2.1.11
   L-Aspartate 4-semialdehyde + NADP+ + phosphate <=> 4-Phospho-L-aspartate + H+ + NADPH  (cytosol)
   Genes: 868129.3.peg.994

3. homoserine dehydrogenase (NADH)
   L-homoserine + NAD+ <=> L-Aspartate 4-semialdehyde + H+ + NADH  (cytosol)
   Genes: 868129.3.peg.310

4. homoserine dehydrogenase (NADPH), EC 1.1.1.3
   L-homoserine + NADP+ <=> L-Aspartate 4-semialdehyde + H+ + NADPH  (cytosol)
   Genes: 868129.3.peg.310

5. homoserine kinase, EC 2.7.1.39
   ATP + L-homoserine => ADP + H+ + O-phosphonato-L-homoserine(2-)  (cytosol)

6. Threonine Synthase, EC 4.2.3.1
   H2O + O-phosphonato-L-homoserine(2-) => phosphate + L-threonine  (cytosol)

7. L-threonine dehydrogenase, EC 1.1.1.103
   NAD+ + L-threonine => L-2-amino-3-oxobutanoic acid + H+ + NADH  (cytosol)
   Genes: 868129.3.peg.866

8. glycine C-acetyltransferase, EC 2.3.1.29, 2.3.1.37
   Acetyl-CoA + Glycine <=> L-2-amino-3-oxobutanoic acid + CoA  (cytosol)
   Genes: 868129.3.peg.934

9. 3-Phospho-D-glycerateNAD+ 2-oxidoreductase
   3-Phospho-D-glycerate + NAD+ <=> 3-phosphonatooxypyruvate(3-) + H+ + NADH  (cytosol)
   Genes: 868129.3.peg.113 or 868129.3.peg.522

10. Phosphoserine Transaminase, EC 2.6.1.52
   3-phosphonatooxypyruvate(3-) + L-glutamate(1-) => 2-Oxoglutarate + O-Phospho-L-serine  (cytosol)
   Genes: 868129.3.peg.521

11. Phosphoserine Phosphatase (L-Serine), EC 3.1.3.3
   H2O + O-Phospho-L-serine => phosphate + L-serine  (cytosol)
   Genes: 868129.3.peg.1361

12. Glycine Hydroxymethyltransferase, Reversible, EC 2.1.2.1
   L-serine + 5,6,7,8-Tetrahydrofolate <=> Glycine + H2O + 5,10-Methylenetetrahydrofolate  (cytosol)
   Genes: 868129.3.peg.1781

13. glycine-cleavage complex, EC 1.4.4.2
   Glycine + H+ + Lipoylprotein => S-Aminomethyldihydrolipoylprotein + CO2  (cytosol)
   Genes: g.27853.CDS.537 or g.27853.CDS.736

14. glycine cleavage complex, EC 2.1.2.10
   S-Aminomethyldihydrolipoylprotein + 5,6,7,8-Tetrahydrofolate => Dihydrolipolprotein + 5,10-Methylenetetrahydrofolate + Ammonium  (cytosol)
   Genes: g.27853.CDS.369 and g.27853.CDS.474

15. glycine-cleavage complex, EC 1.8.1.4
   Dihydrolipolprotein + NAD+ => H+ + Lipoylprotein + NADH  (cytosol)
   Genes: g.27853.CDS.88 or (g.27853.CDS.369 and unknown gene) or (g.27853.CDS.736 and g.27853.CDS.369 and g.27853.CDS.537)

Genes: 868129.3.peg.994, g.27853.CDS.1691, g.27853.CDS.537, g.27853.CDS.736, g.27853.CDS.369, g.27853.CDS.474, g.27853.CDS.88, 868129.3.peg.1781, 868129.3.peg.934, 868129.3.peg.310, 868129.3.peg.113, 868129.3.peg.522, 868129.3.peg.521, 868129.3.peg.1361, 868129.3.peg.866

Subsystem: Glycine, serine, alanine, and threonine metabolism